AGORA2 Mycobacterium abscessus 4S 0726 RB, a genome-scale metabolic model of Mycobacterium abscessus 4S 0726 RB: subsystems with one or two reactions
Reactions are grouped by the subsystem they have in other AGORA2 strains.

1. Salicylate hydroxylase (EC 1.14.13.1)
   1-Hydroxy-2-naphthoate + 2 H+ + NADH + O2 → 1,2-Naphthalenediol + CO2 + H2O + NAD+  (cytoplasm)
   Genes: HK00_RS02365 or HK00_RS15820 or HK00_RS10535 or HK00_RS01125
2. salicylate,NADH:oxygen oxidoreductase (1-hydroxylating, decarboxylating), EC 1.14.13.1
   H+ + NADH + O2 + Salicylic acid, o-Hydroxybenzoic acid → Catechol + CO2 + H2O + NAD+  (cytoplasm)
   Genes: HK00_RS10535 or HK00_RS15820 or HK00_RS02365 or HK00_RS01125
Subsystem: Polycyclic aromatic hydrocarbon degradation

1. 3-Hydroxypropionyl-CoA hydro-lyase
   3-hydroxypropanoyl-CoA(4-) ⇌ H2O + acryloyl-CoA(4-)  (cytoplasm)
   Genes: HK00_RS10270 or HK00_RS01065 or HK00_RS10775 or HK00_RS21670 or HK00_RS04030 or HK00_RS14715 or HK00_RS11610 or HK00_RS13445 or HK00_RS06195 or HK00_RS21225 or HK00_RS04125 or HK00_RS07715 or HK00_RS10430 or HK00_RS07705 or HK00_RS21120 or HK00_RS18675 or HK00_RS04720 or HK00_RS21660
Subsystem: Carbon fixation pathways in prokaryotes

1. 4-Nitrophenyl phosphate phosphohydrolase, EC 3.1.3.1, 3.1.3.2, 3.1.3.41
   4-nitrophenyl phosphate(2-) + H2O → H+ + phosphate + 4-Hydroxynitrobenzene, p-Nitrophenol  (cytoplasm)
   Genes: HK00_RS02070
2. Acylamide aminohydrolase, EC 3.5.1.4
   Benzamide + H2O → benzoate + Ammonium  (cytoplasm)
   Genes: HK00_RS13065 or HK00_RS14345
Subsystem: Aminobenzoate degradation

1. L-arabinitol:NADP oxidoreductase, EC 1.1.1.21
   L-arabinitol + NADP+ ⇌ L-arabinose + H+ + NADPH  (cytoplasm)
   Genes: HK00_RS12450 or HK00_RS18495
2. L-ribulose-5-phosphate 3-epimerase
   L-Ribulose 5-phosphate ⇌ L-Xylulose 5-phosphate  (cytoplasm)
   Genes: 1001727.3.2052_38.peg
Subsystem: Pentose and glucuronate interconversions

1. Glycerone Phosphate Phosphohydrolase (Fostamatinib)
   O2 [extracellular] + R788 (Fostamatinib) [extracellular] → CO2 [extracellular] + H+ [cytoplasm] + phosphate [cytoplasm] + R406 [extracellular]
   Genes: 1001727.3.4373.peg
2. Cytidine Deaminase (Gemcitabine)
   Gemcitabine + H2O + H+ → 2,2-Difluorodeoxyuridine + Ammonium  (cytoplasm)
   Genes: 1001727.3.2987.peg
Subsystem: Drug metabolism

1. Cytochrome Cbb3 oxidase (Ubiquinol), EC 1.10.3.10
   4 H+ [cytoplasm] + 0.5 O2 [cytoplasm] + Ubiquinol-8 [cytoplasm] → H2O [cytoplasm] + 4 H+ [extracellular] + Ubiquinone-8 [cytoplasm]
   Genes: 1001727.3.1261_5.peg or 1001727.3.1262_8.peg or 1001727.3.1270_7.peg or 1001727.3.1872_6.peg or 1001727.3.2011_7.peg or 1001727.3.2647_6.peg or 1001727.3.457_6.peg
2. Inorganic Diphosphatase, EC 3.6.1.1
   H2O + Diphosphate → H+ + 2 phosphate  (cytoplasm)
   Genes: HK00_RS00220
Subsystem: Oxidative phosphorylation

1. NG,NG-Dimethyl-L-arginine dimethylamidohydrolase, EC 3.5.3.18
   NG,NG-Dimethyl-L-arginine + H2O ⇌ L-citrulline + Dimethylamine  (cytoplasm)
   Genes: HK00_RS07800
2. Peptide-methionine thioredoxin-disulfide S-oxidoreductase
   H2O + Peptide-L-methionine + Oxidized thioredoxin ⇌ Peptide-L-methionine (R)-S-oxide + Reduced thioredoxin  (cytoplasm)
   Genes: HK00_RS20780 or HK00_RS12310
Subsystem: Others

1. Glucose-1-Phosphate Thymidylyltransferase, EC 2.7.7.24
   dTTP + D-Glucose 1-phosphate + H+ → dTDP-glucose(2-) + Diphosphate  (cytoplasm)
   Genes: HK00_RS06445
2. DTDPglucose 4, 6-Dehydratase, EC 4.2.1.46
   dTDP-glucose(2-) → dTDP-4-dehydro-6-deoxy-alpha-D-glucose(2-) + H2O  (cytoplasm)
   Genes: HK00_RS08095
Subsystem: Nucleotide sugar metabolism

1. glutamyl-tRNA reductase, EC 1.2.1.70
   L-Glutamyl-tRNA(Glu) + H+ + NADPH → L-Glutamate 1-semialdehyde + NADP+ + tRNA (Glu)  (cytoplasm)
   Genes: HK00_RS07015
2. Glutamyl-tRNA synthetase, EC 6.1.1.17
   ATP + L-glutamate + tRNA (Glu) → AMP + L-Glutamyl-tRNA(Glu) + Diphosphate  (cytoplasm)
   Genes: HK00_RS10680
Subsystem: tRNA Charging

1. GTP Cyclohydrolase I, EC 3.5.4.16
   GTP + H2O → 7,8-dihydroneopterin 3-triphosphate(4-) + Formate + H+  (cytoplasm)
   Genes: 1001727.3.4765_1.peg
2. Tetrahydrobiopterin-4A-Carbinolamine Dehydratase
   4a-hydroxytetrahydrobiopterin → 6,7-dihydrobiopterin + H2O  (cytoplasm)
   Genes: HK00_RS19570
Subsystem: Tetrahydrobiopterin metabolism

1. L-gulono-1,4-lactone oxidase (EC 1.1.3.8)
   L-ascorbate + H+ ⇌ L-xylo-Hexulonolactone  (cytoplasm)
   Genes: HK00_RS01970
2. L-gulono-1,4-lactone oxidase (EC 1.1.3.8)
   L-gulono-1,4-lactone + O2 → Hydrogen peroxide + L-xylo-Hexulonolactone  (cytoplasm)
   Genes: HK00_RS01970
Subsystem: Ascorbate and aldarate metabolism

1. Carboxylic Acid Dissociation, EC 4.2.1.1
   CO2 + H2O ⇌ H+ + Bicarbonate  (cytoplasm)
   Genes: HK00_RS11190 or HK00_RS06380 or HK00_RS11740 or HK00_RS23010
Subsystem: Miscellaneous

1. Hydroxymethylglutaryl CoA synthase, EC 2.3.3.10
   CoA + H+ + Hydroxymethylglutaryl-CoA ⇌ Acetoacetyl-CoA + Acetyl-CoA + H2O  (cytoplasm)
2. Isopentenyl-Diphosphate D-Isomerase, EC 5.3.3.2
   Isopentenyl diphosphate ⇌ Dimethylallyl diphosphate  (cytoplasm)
   Genes: HK00_RS10965
Subsystem: Squalene and cholesterol synthesis

1. Cystathionine Gamma-Lyase, EC 4.4.1.1
   H2O + selenomethionine ⇌ 2-Oxobutanoate + Methaneselenol + Ammonium  (cytoplasm)
   Genes: 1001727.3.2546.peg or 1001727.3.601.peg
Subsystem: Selenoamino acid metabolism

1. isochorismatase, EC 3.3.2.1
   H2O + Isochorismate → 2,3-Dihydro-2,3-dihydroxybenzoate + Pyruvate  (cytoplasm)
   Genes: HK00_RS10020
Subsystem: Biosynthesis of siderophore group nonribosomal peptides

1. 3-oxoadipate enol-lactone hydrolase, EC 3.1.1.24
   5-Oxo-4,5-dihydrofuran-2-acetate + H2O → 3-Oxoadipate + H+  (cytoplasm)
   Genes: HK00_RS07600 or HK00_RS00900 or HK00_RS07610
2. 2-Carboxy-2,5-dihydro-5-oxofuran-2-acetate lyase (decyclizing), EC 5.5.1.2
   2-Carboxy-2,5-dihydro-5-oxofuran-2-acetate ⇌ 3-Carboxy-cis,cis-muconate + H+  (cytoplasm)
   Genes: HK00_RS01175
Subsystem: Benzoate degradation

1. dTDP-4-dehydrorhamnose reductase, reversible, EC 1.1.1.133
   dTDP-4-dehydro-6-deoxy-L-mannose(2-) + H+ + NADPH ⇌ dTDP-L-rhamnose + NADP+  (cytoplasm)
   Genes: HK00_RS08890
Subsystem: Lipopolysaccharide biosynthesis